Lactobacillus salivarius strain NCIMB8818 (Tjmoutinho/Lactobacillus): Fructose and mannose metabolism
Organism: Ligilactobacillus salivarius
10 reactions and 12 genes.
The model file names no subsystems; reactions are grouped by the subsystem or pathway that their identifiers have in BiGG, VMH, KEGG or MetaCyc, so a group may be only a fragment of its pathway.

1. D-sorbitol-6-phosphate:NAD 2-oxidoreductase, EC 1.1.1.140
   NAD + Sorbitol 6-phosphate <=> NADH + H+ + D-fructose-6-phosphate  (cytosol)
   Genes: 1624__SBML_DOT.SBML_DOT__peg_._928 or 1624__SBML_DOT.SBML_DOT__peg_._928

2. ATP:6-deoxy-L-galactose 1-phosphotransferase, EC 2.7.1.52
   ATP + L-Fucose <=> ADP + H+ + L-Fucose 1-phosphate  (cytosol)
   Genes: 1624__SBML_DOT.SBML_DOT__peg_._820

3. ATP:D-fructose 1-phosphotransferase, EC 2.7.1.3
   ATP + D-Fructose <=> ADP + H+ + D-fructose-1-phosphate  (cytosol)
   Genes: 1624__SBML_DOT.SBML_DOT__peg_._656

4. ATP:D-fructose-1-phosphate 6-phosphotransferase, EC 2.7.1.56
   ATP + D-fructose-1-phosphate <=> ADP + H+ + D-fructose-1,6-bisphosphate  (cytosol)
   Genes: 1624__SBML_DOT.SBML_DOT__peg_._820 or 1624__SBML_DOT.SBML_DOT__peg_._1245

5. D-Fructose 1-phosphate D-glyceraldehyde-3-phosphate-lyase, EC 4.1.2.13
   D-fructose-1-phosphate <=> Glycerone-phosphate + D-Glyceraldehyde  (cytosol)
   Genes: 1624__SBML_DOT.SBML_DOT__peg_._1280

6. L-Rhamnulose-1-phosphate lactaldehyde-lyase, EC 4.1.2.19
   L-Rhamnulose 1-phosphate <=> Glycerone-phosphate + L-Lactaldehyde  (cytosol)
   Genes: 1624__SBML_DOT.SBML_DOT__peg_._1063 or (1624__SBML_DOT.SBML_DOT__peg_._619 or 1624__SBML_DOT.SBML_DOT__peg_._991)

7. ATP:D-glyceraldehyde 3-phosphotransferase, EC 2.7.1.28
   ATP + D-Glyceraldehyde <=> ADP + H+ + Glyceraldehyde3-phosphate  (cytosol)
   Genes: 1624__SBML_DOT.SBML_DOT__peg_._1334

8. L-Rhamnose ketol-isomerase, EC 5.3.1.14
   L-Rhamnose <=> L-Rhamnulose  (cytosol)
   Genes: 1624__SBML_DOT.SBML_DOT__peg_._1062 or 1624__SBML_DOT.SBML_DOT__peg_._1062

9. ATP:L-rhamnulose 1-phosphotransferase, EC 2.7.1.5
   ATP + L-Rhamnulose <=> ADP + H+ + L-Rhamnulose 1-phosphate  (cytosol)
   Genes: 1624__SBML_DOT.SBML_DOT__peg_._1060

10. D-Mannose 6-phosphate 1,6-phosphomutase, EC 5.4.2.8
   D-mannose-6-phosphate <=> D-Mannose1-phosphate  (cytosol)
   Genes: 1624__SBML_DOT.SBML_DOT__peg_._245